Published model iAbaylyiV4: Phenylpropanoid biosynthesis
Organism: Acinetobacter baylyi ADP1
1 reaction and 1 gene.
The model file names no subsystems; reactions are grouped by the subsystem or pathway that their identifiers have in BiGG, VMH, KEGG or MetaCyc, so a group may be only a fragment of its pathway.

- atp + 4-coumarate + coenzyme a => amp + coumaroyl-coa + pyrophosphate in the cytosol. 4-coumarate--coa ligase, encoded by ACIAD_RS07950.